One subsystem of Path2Models BMID000000140510, a genome-scale metabolic model of Sulfobacillus acidophilus (strain TPY): 16 reactions and 35 genes.
The model assigns no subsystems; reactions are grouped by the KEGG pathway of their KEGG reaction, so a group may be only a fragment of its pathway. Arrows are two-way because the pipeline did not curate directions.

1. L-Glutamate:ammonia ligase (ADP-forming), EC 6.3.1.2
   H(+) + L-glutamine zwitterion + ADP + phosphate ⇌ NH4(+) + ATP + L-glutamate  (intracellular)
   Genes: TPY_0887 or TPY_1054 or TPY_1470 or MetaCyc_GH78_887_MONOMER or MetaCyc_GH78_1054_MONOMER or MetaCyc_GH78_1468_MONOMER

2. L-Glutamate:NADP+ oxidoreductase (transaminating), EC 1.4.1.13
   H(+) + 2-oxoglutarate + L-glutamine zwitterion + NADPH ⇌ NADP(+) + 2 L-glutamate  (intracellular)
   Genes: TPY_1319 or TPY_3029 or TPY_3431 or TPY_3504 or TPY_0727 or TPY_1088 or MetaCyc_GH78_891_MONOMER or MetaCyc_GH78_893_MONOMER or MetaCyc_GH78_3027_MONOMER

3. L-glutamate:NAD+ oxidoreductase (transaminating), EC 1.4.1.14
   H(+) + NADH(2-) + 2-oxoglutarate + L-glutamine zwitterion ⇌ NAD(+) + 2 L-glutamate  (intracellular)
   Genes: TPY_1319 or TPY_3029 or TPY_3431 or TPY_3504 or TPY_0727 or TPY_1088 or MetaCyc_GH78_893_MONOMER or MetaCyc_GH78_3027_MONOMER

4. L-glutamate:NAD+ oxidoreductase (deaminating), EC 1.4.1.2, 1.4.1.3, 1.4.1.4
   H2O + NAD(+) + L-glutamate ⇌ H(+) + NADH(2-) + NH4(+) + 2-oxoglutarate  (intracellular)
   Genes: TPY_3504 or TPY_1319 or TPY_3029 or TPY_3431 or MetaCyc_GH78_3266_MONOMER or MetaCyc_GH78_3502_MONOMER

5. L-Glutamate:NADP+ oxidoreductase (deaminating), EC 1.4.1.13, 1.4.1.2, 1.4.1.3, 1.4.1.4
   H2O + NADP(+) + L-glutamate ⇌ H(+) + NH4(+) + 2-oxoglutarate + NADPH  (intracellular)
   Genes: TPY_1319 or TPY_3029 or TPY_3431 or TPY_3504 or MetaCyc_GH78_891_MONOMER or MetaCyc_GH78_893_MONOMER or MetaCyc_GH78_3027_MONOMER or MetaCyc_GH78_3266_MONOMER

6. L-glutamate:ferredoxin oxidoreductase (transaminating), EC 1.4.7.1
   2 H(+) + 2 reduced ferredoxin + 2-oxoglutarate + L-glutamine zwitterion ⇌ 2 oxidized ferredoxin + 2 L-glutamate  (intracellular)
   Genes: MetaCyc_GH78_590_MONOMER or MetaCyc_GH78_893_MONOMER or MetaCyc_GH78_1494_MONOMER or MetaCyc_GH78_3027_MONOMER

7. nitrite:ferredoxin oxidoreductase, EC 1.7.7.2
   nitrite + 2 oxidized ferredoxin + H2O ⇌ 2 reduced ferredoxin + nitrate  (intracellular)
   Genes: TPY_3660

8. nitrite:acceptor oxidoreductase, EC 1.7.99.4
   nitrite + H2O + an oxidized electron acceptor ⇌ nitrate + AH2  (intracellular)
   Genes: TPY_3660 or MetaCyc_GH78_3665_MONOMER

9. nitrite:NAD+ oxidoreductase, EC 1.17.3.2, 1.7.1.1, 1.7.1.2
   H(+) + NADH(2-) + nitrate ⇌ nitrite + H2O + NAD(+)  (intracellular)
   Genes: TPY_3660

10. nitric-oxide:ferricytochrome-c oxidoreductase, EC 1.7.2.1
   H2O + nitric oxide + ferricytochrome c ⇌ H(+) + nitrite + ferrocytochrome c  (intracellular)
   Genes: TPY_3652

11. nitric-oxide:oxidized azurin oxidoreductase, EC 1.7.2.1
   H2O + nitric oxide + an oxidized azurin ⇌ H(+) + nitrite + a reduced azurin  (intracellular)
   Genes: TPY_3652

12. nitrite:NADP+ oxidoreductase, EC 1.7.1.1, 1.7.1.2, 1.7.1.3
   H(+) + nitrate + NADPH ⇌ nitrite + H2O + NADP(+)  (intracellular)
   Genes: TPY_3660

13. Formamide amidohydrolase, EC 3.5.1.49
   formamide + H2O ⇌ NH4(+) + formate  (intracellular)
   Genes: TPY_2888 or MetaCyc_GH78_1332_MONOMER or MetaCyc_GH78_2013_MONOMER or MetaCyc_GH78_2029_MONOMER or MetaCyc_GH78_2030_MONOMER or MetaCyc_GH78_2031_MONOMER or MetaCyc_GH78_2887_MONOMER

14. Nitrile aminohydrolase, EC 3.5.5.1, 3.5.5.2, 3.5.5.5, 3.5.5.7
   2 H2O + a nitrile ⇌ NH4(+) + fatty acid anion  (intracellular)
   Genes: MetaCyc_GH78_1318_MONOMER

15. Carbon-dioxide:ammonia ligase (ADP-forming,carbamate-phosphorylating), EC 6.3.4.16
   3 H(+) + carbamoyl phosphate(2-) + 2 ADP + phosphate ⇌ CO(2) + NH4(+) + H2O + 2 ATP  (intracellular)
   Genes: MetaCyc_GH78_3442_MONOMER or MetaCyc_GH78_3443_MONOMER

16. carbonate hydro-lyase (carbon-dioxide-forming), EC 1.6.5.4, 4.2.1.1
   H(+) + bicarbonate ⇌ CO(2) + H2O  (intracellular)
   Genes: TPY_1019 or MetaCyc_GH78_953_MONOMER or MetaCyc_GH78_1019_MONOMER

Subsystem: Nitrogen metabolism